Fatty acid elongation in Nitrobacter hamburgensis (strain X14 / DSM 10229)
Subsystem of Path2Models BMID000000141652, a genome-scale metabolic model of Nitrobacter hamburgensis (strain X14 / DSM 10229). It holds 25 reactions and 19 genes.
The model assigns no subsystems; reactions are grouped by the KEGG pathway of their KEGG reaction, so a group may be only a fragment of its pathway. Arrows are two-way because the pipeline did not curate directions.

reaction | equation | compartment | EC | gene rule | PMID
MNXR343_i: butanoyl-CoA:acetyl-CoA C-butanoyltransferase | CoA + 3-oxohexanoyl-CoA ⇌ acetyl-CoA(4-) + butanoyl-CoA | intracellular | 2.3.1.155, 2.3.1.16, 2.3.1.9 | Nham_1086 or Nham_2560 or Nham_0358 | -
MNXR344_i: Hexanoyl-CoA:acetyl-CoA C-acyltransferase | CoA + 3-oxooctanoyl-CoA ⇌ acetyl-CoA(4-) + hexanoyl-CoA | intracellular | 2.3.1.155, 2.3.1.16, 2.3.1.9 | Nham_0358 | -
MNXR345_i: Octanoyl-CoA:acetyl-CoA C-acyltransferase | CoA + 3-oxodecanoyl-CoA ⇌ acetyl-CoA(4-) + octanoyl-CoA(4-) | intracellular | 2.3.1.155, 2.3.1.16, 2.3.1.9 | Nham_0358 | -
MNXR346_i: Decanoyl-CoA:acetyl-CoA C-acyltransferase | CoA + 3-oxolauroyl-CoA ⇌ acetyl-CoA(4-) + decanoyl-CoA | intracellular | 2.3.1.155, 2.3.1.16, 2.3.1.9 | Nham_0358 | -
MNXR347_i: Lauroyl-CoA:acetyl-CoA C-acyltransferase | CoA + 3-oxotetradecanoyl-CoA ⇌ acetyl-CoA(4-) + lauroyl-CoA(4-) | intracellular | 2.3.1.155, 2.3.1.16, 2.3.1.9 | Nham_0358 | -
MNXR348_i: myristoyl-CoA:acetylCoA C-myristoyltransferase | CoA + 3-oxopalmitoyl-CoA(4-) ⇌ acetyl-CoA(4-) + myristoyl-CoA(4-) | intracellular | 2.3.1.155, 2.3.1.16, 2.3.1.9 | Nham_0358 | -
MNXR15513_i: trans-Tetradec-2-enoyl-CoA reductase | H(+) + NADPH + trans-tetradec-2-enoyl-CoA ⇌ myristoyl-CoA(4-) + NADP(+) | intracellular | 1.3.1.38, 1.3.1.8 | Nham_1085 | -
MNXR14765_i: hexadecanoyl-CoA:NADP+ trans-2-oxidoreductase | H(+) + (E)-hexadec-2-enoyl-CoA + NADPH ⇌ NADP(+) + palmitoyl-CoA | intracellular | 1.3.1.38, 1.3.1.8 | Nham_1085 | -
MNXR15466_i: trans-Dodec-2-enoyl-CoA reductase | H(+) + NADPH + trans-dodec-2-enoyl-CoA(4-) ⇌ lauroyl-CoA(4-) + NADP(+) | intracellular | 1.3.1.38, 1.3.1.8 | Nham_1085 | -
MNXR15771_i: trans-Dec-2-enoyl-CoA reductase | H(+) + trans-dec-2-enoyl-CoA + NADPH ⇌ decanoyl-CoA + NADP(+) | intracellular | 1.3.1.38, 1.3.1.8 | Nham_1085 | -
MNXR11079_i: trans-Oct-2-enoyl-CoA reductase | H(+) + NADPH + trans-oct-2-enoyl-CoA ⇌ octanoyl-CoA(4-) + NADP(+) | intracellular | 1.3.1.38, 1.3.1.8 | Nham_1085 | -
MNXR11078_i: trans-Hex-2-enoyl-CoA reductase | H(+) + NADPH + trans-hex-2-enoyl-CoA ⇌ NADP(+) + hexanoyl-CoA | intracellular | 1.3.1.38, 1.3.1.8 | Nham_1085 or Nham_2558 | -
MNXR1988_i: Palmitoyl-CoA hydrolase | H2O + palmitoyl-CoA ⇌ H(+) + palmitate + CoA | intracellular | 3.1.2.2, 3.1.2.22 | Nham_1088 or Nham_0087 or Nham_0548 or Nham_3734 or MetaCyc_GHP7_88_MONOMER | -
MNXR2901_i: (S)-hydroxyhexanoyl-CoA:NAD+ oxidoreductase | H(+) + NADH(2-) + 3-oxohexanoyl-CoA ⇌ (S)-3-hydroxyhexanoyl-CoA + NAD(+) | intracellular | 1.1.1.211, 1.1.1.35 | Nham_0357 or Nham_1087 | -
MNXR1866_i: (S)-Hydroxyhexanoyl-CoA hydro-lyase | H2O + trans-hex-2-enoyl-CoA ⇌ (S)-3-hydroxyhexanoyl-CoA | intracellular | 4.2.1.-, 4.2.1.17, 4.2.1.74 | Nham_1087 or Nham_2557 or Nham_2662 | -
MNXR2902_i: (S)-hydroxyoctanoyl-CoA:NAD+ oxidoreductase | H(+) + NADH(2-) + 3-oxooctanoyl-CoA ⇌ (S)-3-hydroxyoctanoyl-CoA + NAD(+) | intracellular | 1.1.1.211, 1.1.1.35 | Nham_0357 or Nham_1087 | -
MNXR1867_i: (S)-Hydroxyoctanoyl-CoA hydro-lyase | H2O + trans-oct-2-enoyl-CoA ⇌ (S)-3-hydroxyoctanoyl-CoA | intracellular | 4.2.1.17, 4.2.1.74 | Nham_1087 or Nham_2557 or Nham_2662 | -
MNXR2903_i: (S)-hydroxydecanoyl-CoA:NAD+ oxidoreductase | H(+) + NADH(2-) + 3-oxodecanoyl-CoA ⇌ (S)-3-hydroxydecanoyl-CoA + NAD(+) | intracellular | 1.1.1.211, 1.1.1.35 | Nham_0357 or Nham_1087 | -
MNXR1868_i: (S)-Hydroxydecanoyl-CoA hydro-lyase | H2O + trans-dec-2-enoyl-CoA ⇌ (S)-3-hydroxydecanoyl-CoA | intracellular | 4.2.1.17, 4.2.1.74 | Nham_1087 or Nham_2557 or Nham_2662 or MetaCyc_GHP7_799_MONOMER or MetaCyc_GHP7_953_MONOMER or MetaCyc_GHP7_2707_MONOMER or MetaCyc_GHP7_957_MONOMER or MetaCyc_GHP7_2600_MONOMER | -
MNXR2904_i: (S)-3-hydroxydodecanoyl-CoA:NAD+ oxidoreductase | H(+) + NADH(2-) + 3-oxolauroyl-CoA ⇌ (S)-3-hydroxylauroyl-CoA + NAD(+) | intracellular | 1.1.1.211, 1.1.1.35 | Nham_0357 or Nham_1087 | -
MNXR1869_i: (S)-3-Hydroxydodecanoyl-CoA hydro-lyase | H2O + trans-dodec-2-enoyl-CoA(4-) ⇌ (S)-3-hydroxylauroyl-CoA | intracellular | 4.2.1.17, 4.2.1.74 | Nham_1087 or Nham_2557 or Nham_2662 | -
MNXR2905_i: (S)-3-Hydroxytetradecanoyl-CoA:NAD+ oxidoreductase | H(+) + NADH(2-) + 3-oxotetradecanoyl-CoA ⇌ (S)-3-hydroxytetradecanoyl-CoA + NAD(+) | intracellular | 1.1.1.211, 1.1.1.35 | Nham_0357 or Nham_1087 | -
MNXR1870_i: (S)-3-Hydroxytetradecanoyl-CoA hydro-lyase | H2O + trans-tetradec-2-enoyl-CoA ⇌ (S)-3-hydroxytetradecanoyl-CoA | intracellular | 4.2.1.17, 4.2.1.74 | Nham_1087 or Nham_2557 or Nham_2662 | -
MNXR2906_i: (S)-3-Hydroxyhexadecanoyl-CoA:NAD+ oxidoreductase | H(+) + NADH(2-) + 3-oxopalmitoyl-CoA(4-) ⇌ NAD(+) + (S)-3-hydroxypalmitoyl-CoA | intracellular | 1.1.1.211, 1.1.1.35 | Nham_0357 or Nham_1087 | -
MNXR1871_i: (S)-3-Hydroxyhexadecanoyl-CoA hydro-lyase | H2O + (E)-hexadec-2-enoyl-CoA ⇌ (S)-3-hydroxypalmitoyl-CoA | intracellular | 4.2.1.17, 4.2.1.74 | Nham_1087 or Nham_2557 or Nham_2662 | -